Retinol metabolism in Parvibaculum lavamentivorans (strain DS-1 / DSM 13023 / NCIMB 13966)
Subsystem of Path2Models BMID000000141938, a genome-scale metabolic model of Parvibaculum lavamentivorans (strain DS-1 / DSM 13023 / NCIMB 13966). It holds 3 reactions and 7 genes.
The model assigns no subsystems; reactions are grouped by the KEGG pathway of their KEGG reaction, so a group may be only a fragment of its pathway. Arrows are two-way because the pipeline did not curate directions.

reaction | equation | compartment | EC | gene rule | PMID
retinol:NAD+ oxidoreductase | H(+) + NADH(2-) + retinal <=> all-trans-retinol + NAD(+) | intracellular | 1.1.1.1, 1.1.1.105 | Plav_0046 or Plav_2451 or Plav_3009 or Plav_3345 | -
retinol: NADP+ oxidoreductase | H(+) + retinal + NADPH <=> all-trans-retinol + NADP(+) | intracellular | 1.1.1.-, 1.1.1.105, 1.1.1.300 | Plav_0046 or Plav_2451 or Plav_3009 or Plav_3345 | -
retinyl-palmitate palmitohydrolase | H2O + all-trans-retinyl palmitate <=> H(+) + palmitate + all-trans-retinol | intracellular | 3.1.1.-, 3.1.1.1, 3.1.1.13, 3.1.1.21, 3.1.1.3, 3.1.1.64 | MetaCyc_GHQA_1064_MONOMER or MetaCyc_GHQA_1650_MONOMER or MetaCyc_GHQA_3287_MONOMER | -